A KEGG organism pathway
Organism: Lentilactobacillus buchneri subsp. silagei CD034 (Prokaryotes > Bacteria > Bacilli > Lentilactobacillus) (part 1 of 2)
Derived from the reference map by orthology, which does not show that the pathway is active here.

[Reaction sequence 1]
1) 5-Phospho-alpha-D-ribose 1-diphosphate <=> 1-(5-Phospho-D-ribosyl)-ATP. 1-(5-Phospho-D-ribosyl)-ATP + Diphosphate <=> ATP + 5-Phospho-alpha-D-ribose 1-diphosphate (R01071, EC 2.4.2.17). Catalysed by ATP phosphoribosyltransferase: hisG (LBUCD034_0757); ATP phosphoribosyltransferase regulatory subunit: hisZ (LBUCD034_0756).
2) 1-(5-Phospho-D-ribosyl)-ATP <=> Phosphoribosyl-AMP. 1-(5-Phospho-D-ribosyl)-ATP + H2O <=> Phosphoribosyl-AMP + Diphosphate (R04035, EC 3.6.1.31). Catalysed by phosphoribosyl-ATP pyrophosphohydrolase: hisE (LBUCD034_0763).
3) Phosphoribosyl-AMP <=> 5-(5-Phospho-D-ribosylaminoformimino)-1-(5-phosphoribosyl)-imidazole-4-carboxamide. Phosphoribosyl-AMP + H2O <=> 5-(5-Phospho-D-ribosylaminoformimino)-1-(5-phosphoribosyl)-imidazole-4-carboxamide (R04037, EC 3.5.4.19). Catalysed by phosphoribosyl-AMP cyclohydrolase: hisI (LBUCD034_0762).
4) 5-(5-Phospho-D-ribosylaminoformimino)-1-(5-phosphoribosyl)-imidazole-4-carboxamide <=> N-(5'-Phospho-D-1'-ribulosylformimino)-5-amino-1-(5''-phospho-D-ribosyl)-4-imidazolecarboxamide (R04640, EC 5.3.1.16). Catalysed by phosphoribosylformimino-5-aminoimidazole carboxamide ribotide isomerase: hisA (LBUCD034_0760).
5) N-(5'-Phospho-D-1'-ribulosylformimino)-5-amino-1-(5''-phospho-D-ribosyl)-4-imidazolecarboxamide <=> D-erythro-1-(Imidazol-4-yl)glycerol 3-phosphate. N-(5'-Phospho-D-1'-ribulosylformimino)-5-amino-1-(5''-phospho-D-ribosyl)-4-imidazolecarboxamide + L-Glutamine <=> D-erythro-1-(Imidazol-4-yl)glycerol 3-phosphate + 1-(5'-Phosphoribosyl)-5-amino-4-imidazolecarboxamide + L-Glutamate (R04558, EC 4.3.2.10). Catalysed by imidazole glycerol-phosphate synthase subunit HisF: hisF (LBUCD034_0761); imidazole glycerol-phosphate synthase subunit HisH: hisH (LBUCD034_0759).
6) D-erythro-1-(Imidazol-4-yl)glycerol 3-phosphate <=> 3-(Imidazol-4-yl)-2-oxopropyl phosphate. D-erythro-1-(Imidazol-4-yl)glycerol 3-phosphate <=> 3-(Imidazol-4-yl)-2-oxopropyl phosphate + H2O (R03457, EC 4.2.1.19). Catalysed by imidazoleglycerol-phosphate dehydratase: hisB (LBUCD034_0758).
7) 3-(Imidazol-4-yl)-2-oxopropyl phosphate <=> L-Histidinol phosphate. L-Histidinol phosphate + 2-Oxoglutarate <=> 3-(Imidazol-4-yl)-2-oxopropyl phosphate + L-Glutamate (R03243, EC 2.6.1.9). Catalysed by histidinol-phosphate aminotransferase: hisc1 (LBUCD034_0764), hisc3 (LBUCD034_1875).
8) L-Histidinol phosphate <=> L-Histidinol. L-Histidinol phosphate + H2O <=> L-Histidinol + Orthophosphate (R03013, EC 3.1.3.15). Catalysed by histidinol-phosphatase (PHP family): hisJ (LBUCD034_0755).
9) L-Histidinol <=> L-Histidinal. L-Histidinol + NAD+ <=> L-Histidinal + NADH + H+ (R03012, EC 1.1.1.23). Catalysed by histidinol dehydrogenase: hisD (LBUCD034_0669).
10) L-Histidinal <=> L-Histidine. L-Histidinal + H2O + NAD+ <=> L-Histidine + NADH + H+ (R01163, EC 1.1.1.23). Catalysed by histidinol dehydrogenase: hisD.

[Reaction sequence 2]
1) GTP <=> 2,5-Diamino-6-(5-phospho-D-ribosylamino)pyrimidin-4(3H)-one. GTP + 4 H2O <=> Formate + 2,5-Diamino-6-(5-phospho-D-ribosylamino)pyrimidin-4(3H)-one + 2 Orthophosphate (R00425, EC 3.5.4.25). Catalysed by 3,4-dihydroxy 2-butanone 4-phosphate synthase / GTP cyclohydrolase II: ribA (LBUCD034_2188).
2) 2,5-Diamino-6-(5-phospho-D-ribosylamino)pyrimidin-4(3H)-one <=> 5-Amino-6-(5'-phosphoribosylamino)uracil. 2,5-Diamino-6-(5-phospho-D-ribosylamino)pyrimidin-4(3H)-one + H2O <=> 5-Amino-6-(5'-phosphoribosylamino)uracil + Ammonia (R03459, EC 3.5.4.26). Catalysed by diaminohydroxyphosphoribosylaminopyrimidine deaminase / 5-amino-6-(5-phosphoribosylamino)uracil reductase: ribC (LBUCD034_2190).
3) 5-Amino-6-(5'-phosphoribosylamino)uracil <=> 5-Amino-6-(5'-phospho-D-ribitylamino)uracil. 5-Amino-6-(5'-phospho-D-ribitylamino)uracil + NADP+ <=> 5-Amino-6-(5'-phosphoribosylamino)uracil + NADPH + H+ (R03458, EC 1.1.1.193). Catalysed by diaminohydroxyphosphoribosylaminopyrimidine deaminase / 5-amino-6-(5-phosphoribosylamino)uracil reductase: ribC.
4) 5-Amino-6-(5'-phospho-D-ribitylamino)uracil <=> 5-Amino-6-(1-D-ribitylamino)uracil. 5-Amino-6-(5'-phospho-D-ribitylamino)uracil + H2O <=> 5-Amino-6-(1-D-ribitylamino)uracil + Orthophosphate (R07280, EC 3.1.3.104). Catalysed by 5-amino-6-(5-phospho-D-ribitylamino)uracil phosphatase: LBUCD034_1198.
5) New starting compound: D-Ribulose 5-phosphate <=> L-3,4-Dihydroxybutan-2-one 4-phosphate. D-Ribulose 5-phosphate <=> L-3,4-Dihydroxybutan-2-one 4-phosphate + Formate (R07281, EC 4.1.99.12). Catalysed by 3,4-dihydroxy 2-butanone 4-phosphate synthase / GTP cyclohydrolase II: ribA.
6) 5-Amino-6-(1-D-ribitylamino)uracil + L-3,4-Dihydroxybutan-2-one 4-phosphate <=> 6,7-Dimethyl-8-(D-ribityl)lumazine. 5-Amino-6-(1-D-ribitylamino)uracil + L-3,4-Dihydroxybutan-2-one 4-phosphate <=> 6,7-Dimethyl-8-(D-ribityl)lumazine + 2 H2O + Orthophosphate (R04457, EC 2.5.1.78). Catalysed by 6,7-dimethyl-8-ribityllumazine synthase: ribB2 (LBUCD034_2187).
7) 6,7-Dimethyl-8-(D-ribityl)lumazine <=> Riboflavin. 2 6,7-Dimethyl-8-(D-ribityl)lumazine <=> Riboflavin + 5-Amino-6-(1-D-ribitylamino)uracil (R00066, EC 2.5.1.9). Catalysed by riboflavin synthase: ribB1 (LBUCD034_2189).
8) Riboflavin <=> FMN. ATP + Riboflavin <=> ADP + FMN (R00549, EC 2.7.1.26). Catalysed by riboflavin kinase / FMN adenylyltransferase: ribf1 (LBUCD034_1123), ribf3 (LBUCD034_2006).
9) FMN <=> FAD. ATP + FMN <=> Diphosphate + FAD (R00161, EC 2.7.7.2). Catalysed by riboflavin kinase / FMN adenylyltransferase: ribf1, ribf3.

[Reaction sequence 3]
1) Chorismate <=> Anthranilate. Chorismate + Ammonia <=> Anthranilate + Pyruvate + H2O (R00985, EC 4.1.3.27). Catalysed by anthranilate synthase component I: trpE (LBUCD034_2446); anthranilate synthase component II: pabA (LBUCD034_2447). Alternatively: Chorismate + L-Glutamine <=> Anthranilate + Pyruvate + L-Glutamate (R00986, EC 4.1.3.27). Catalysed by anthranilate synthase component I: trpE; anthranilate synthase component II: pabA.
2) Anthranilate <=> N-(5-Phospho-D-ribosyl)anthranilate. N-(5-Phospho-D-ribosyl)anthranilate + Diphosphate <=> Anthranilate + 5-Phospho-alpha-D-ribose 1-diphosphate (R01073, EC 2.4.2.18). Catalysed by anthranilate phosphoribosyltransferase: trpD (LBUCD034_2311).
3) N-(5-Phospho-D-ribosyl)anthranilate <=> 1-(2-Carboxyphenylamino)-1-deoxy-D-ribulose 5-phosphate (R03509, EC 5.3.1.24). Catalysed by phosphoribosylanthranilate isomerase: trpF (LBUCD034_2313).
4) 1-(2-Carboxyphenylamino)-1-deoxy-D-ribulose 5-phosphate <=> Indoleglycerol phosphate. 1-(2-Carboxyphenylamino)-1-deoxy-D-ribulose 5-phosphate <=> Indoleglycerol phosphate + CO2 + H2O (R03508, EC 4.1.1.48). Catalysed by indole-3-glycerol phosphate synthase: trpC (LBUCD034_2312).
5) Indoleglycerol phosphate <=> L-Tryptophan. L-Serine + Indoleglycerol phosphate <=> L-Tryptophan + D-Glyceraldehyde 3-phosphate + H2O (R02722, EC 4.2.1.20). Catalysed by tryptophan synthase alpha chain: trpA (LBUCD034_2315); tryptophan synthase beta chain: trpB (LBUCD034_2314).

[Reaction sequence 4]
1) L-Aspartate <=> 4-Phospho-L-aspartate. ATP + L-Aspartate <=> ADP + 4-Phospho-L-aspartate (R00480, EC 2.7.2.4). Catalysed by aspartate kinase: lysc1 (LBUCD034_2078), lysc3 (LBUCD034_2405).
2) 4-Phospho-L-aspartate <=> L-Aspartate 4-semialdehyde. L-Aspartate 4-semialdehyde + Orthophosphate + NADP+ <=> 4-Phospho-L-aspartate + NADPH + H+ (R02291, EC 1.2.1.11). Catalysed by aspartate-semialdehyde dehydrogenase: asd (LBUCD034_2071).
3) L-Aspartate 4-semialdehyde <=> L-Homoserine. L-Homoserine + NAD+ <=> L-Aspartate 4-semialdehyde + NADH + H+ (R01773, EC 1.1.1.3). Catalysed by homoserine dehydrogenase: thrA (LBUCD034_2406). Alternatively: L-Homoserine + NADP+ <=> L-Aspartate 4-semialdehyde + NADPH + H+ (R01775, EC 1.1.1.3). Catalysed by homoserine dehydrogenase: thrA.
4) L-Homoserine <=> O-Phospho-L-homoserine. ATP + L-Homoserine <=> ADP + O-Phospho-L-homoserine (R01771, EC 2.7.1.39). Catalysed by homoserine kinase: thrb1 (LBUCD034_1543), thrb3 (LBUCD034_2408).
5) O-Phospho-L-homoserine <=> L-Threonine. O-Phospho-L-homoserine + H2O <=> L-Threonine + Orthophosphate (R01466, EC 4.2.3.1). Catalysed by threonine synthase: thrC (LBUCD034_2407).

[Reaction sequence 5]
1) Dimethylallyl diphosphate + Isopentenyl diphosphate <=> Geranyl diphosphate. Dimethylallyl diphosphate + Isopentenyl diphosphate <=> Diphosphate + Geranyl diphosphate (R01658, EC 2.5.1.1). Catalysed by geranylgeranyl diphosphate synthase, type II: ispA (LBUCD034_1278).
2) Geranyl diphosphate + Isopentenyl diphosphate <=> trans,trans-Farnesyl diphosphate. Geranyl diphosphate + Isopentenyl diphosphate <=> Diphosphate + trans,trans-Farnesyl diphosphate (R02003, EC 2.5.1.10). Catalysed by geranylgeranyl diphosphate synthase, type II: ispA.
3) trans,trans-Farnesyl diphosphate + Isopentenyl diphosphate <=> Geranylgeranyl diphosphate. trans,trans-Farnesyl diphosphate + Isopentenyl diphosphate <=> Diphosphate + Geranylgeranyl diphosphate (R02061, EC 2.5.1.29). Catalysed by geranylgeranyl diphosphate synthase, type II: ispA.

[Reaction sequence 6 (genes listed for only part of it)]
1) L-Aspartate <=> 4-Phospho-L-aspartate. Reaction R00480 (lysc1, lysc3), as in step 1 of reaction sequence 4.
2) 4-Phospho-L-aspartate <=> L-Aspartate 4-semialdehyde. Reaction R02291 (asd), as in step 2 of reaction sequence 4.
3) L-Aspartate 4-semialdehyde <=> (2S,4S)-4-Hydroxy-2,3,4,5-tetrahydrodipicolinate. L-Aspartate 4-semialdehyde + Pyruvate <=> (2S,4S)-4-Hydroxy-2,3,4,5-tetrahydrodipicolinate + H2O (R10147, EC 4.3.3.7). Catalysed by 4-hydroxy-tetrahydrodipicolinate synthase: dapA (LBUCD034_2074).
4) (2S,4S)-4-Hydroxy-2,3,4,5-tetrahydrodipicolinate <=> 2,3,4,5-Tetrahydrodipicolinate. 2,3,4,5-Tetrahydrodipicolinate + NAD+ + H2O <=> (2S,4S)-4-Hydroxy-2,3,4,5-tetrahydrodipicolinate + NADH + H+ (R04198, EC 1.17.1.8). Catalysed by 4-hydroxy-tetrahydrodipicolinate reductase: dapB (LBUCD034_2073). Alternatively: 2,3,4,5-Tetrahydrodipicolinate + NADP+ + H2O <=> (2S,4S)-4-Hydroxy-2,3,4,5-tetrahydrodipicolinate + NADPH + H+ (R04199, EC 1.17.1.8). Catalysed by 4-hydroxy-tetrahydrodipicolinate reductase: dapB.
5) 2,3,4,5-Tetrahydrodipicolinate <=> LL-2,6-Diaminoheptanedioate. Reaction R07613. No gene is listed for this step.
6) LL-2,6-Diaminoheptanedioate <=> meso-2,6-Diaminoheptanedioate (R02735, EC 5.1.1.7). Catalysed by diaminopimelate epimerase: dapF (LBUCD034_2079).
7) meso-2,6-Diaminoheptanedioate <=> L-Lysine. meso-2,6-Diaminoheptanedioate <=> L-Lysine + CO2 (R00451, EC 4.1.1.20). Catalysed by diaminopimelate decarboxylase: lysA (LBUCD034_2077).

[Reaction sequence 7 (genes listed for only part of it)]
1) Phosphoenolpyruvate + D-Erythrose 4-phosphate <=> 2-Dehydro-3-deoxy-D-arabino-heptonate 7-phosphate. Phosphoenolpyruvate + D-Erythrose 4-phosphate + H2O <=> 2-Dehydro-3-deoxy-D-arabino-heptonate 7-phosphate + Orthophosphate (R01826, EC 2.5.1.54). Catalysed by 3-deoxy-7-phosphoheptulonate synthase: aroa3 (LBUCD034_2445).
2) 2-Dehydro-3-deoxy-D-arabino-heptonate 7-phosphate <=> 3-Dehydroquinate. 2-Dehydro-3-deoxy-D-arabino-heptonate 7-phosphate <=> 3-Dehydroquinate + Orthophosphate (R03083, EC 4.2.3.4). Catalysed by 3-dehydroquinate synthase: aroB (LBUCD034_2444).
3) 3-Dehydroquinate <=> 3-Dehydroshikimate. 3-Dehydroquinate <=> 3-Dehydroshikimate + H2O (R03084, EC 4.2.1.10). Catalysed by 3-dehydroquinate dehydratase I: aroD (LBUCD034_0277).
4) 3-Dehydroshikimate <=> Shikimate. Reaction R02413. No gene is listed for this step.
5) Shikimate <=> Shikimate 3-phosphate. ATP + Shikimate <=> ADP + Shikimate 3-phosphate (R02412, EC 2.7.1.71). Catalysed by shikimate kinase: aroK (LBUCD034_0285).
6) Shikimate 3-phosphate <=> 5-O-(1-Carboxyvinyl)-3-phosphoshikimate. Phosphoenolpyruvate + Shikimate 3-phosphate <=> Orthophosphate + 5-O-(1-Carboxyvinyl)-3-phosphoshikimate (R03460, EC 2.5.1.19). Catalysed by 3-phosphoshikimate 1-carboxyvinyltransferase: aroa1 (LBUCD034_0283).
7) 5-O-(1-Carboxyvinyl)-3-phosphoshikimate <=> Chorismate. 5-O-(1-Carboxyvinyl)-3-phosphoshikimate <=> Chorismate + Orthophosphate (R01714, EC 4.2.3.5). Catalysed by chorismate synthase: aroC (LBUCD034_0282).

[Reaction sequence 8 (genes listed for only part of it)]
1) Acetyl-CoA <=> Acetoacetyl-CoA. 2 Acetyl-CoA <=> CoA + Acetoacetyl-CoA (R00238, EC 2.3.1.9). Catalysed by acetyl-CoA C-acetyltransferase: LBUCD034_2162, atoB (LBUCD034_2285).
2) Acetoacetyl-CoA + Acetyl-CoA <=> (S)-3-Hydroxy-3-methylglutaryl-CoA. (S)-3-Hydroxy-3-methylglutaryl-CoA + CoA <=> Acetyl-CoA + H2O + Acetoacetyl-CoA (R01978, EC 2.3.3.10). Catalysed by hydroxymethylglutaryl-CoA synthase: mvaS (LBUCD034_1097).
3) (S)-3-Hydroxy-3-methylglutaryl-CoA <=> (R)-Mevalonate. Reaction R02082. No gene is listed for this step.
4) (R)-Mevalonate <=> (R)-5-Phosphomevalonate. ATP + (R)-Mevalonate <=> ADP + (R)-5-Phosphomevalonate (R02245, EC 2.7.1.36). Catalysed by mevalonate kinase: mvk (LBUCD034_1203).
5) (R)-5-Phosphomevalonate <=> (R)-5-Diphosphomevalonate. ATP + (R)-5-Phosphomevalonate <=> ADP + (R)-5-Diphosphomevalonate (R03245, EC 2.7.4.2). Catalysed by phosphomevalonate kinase: mvaK (LBUCD034_1201).
6) (R)-5-Diphosphomevalonate <=> Isopentenyl diphosphate. ATP + (R)-5-Diphosphomevalonate <=> ADP + Orthophosphate + Isopentenyl diphosphate + CO2 (R01121, EC 4.1.1.33). Catalysed by diphosphomevalonate decarboxylase: mvaD (LBUCD034_1202).
7) Isopentenyl diphosphate <=> Dimethylallyl diphosphate (R01123, EC 5.3.3.2). Catalysed by isopentenyl-diphosphate Delta-isomerase: LBUCD034_1200.

[Reaction sequence 9 (genes listed for only part of it)]
1) Chorismate <=> Isochorismate. Reaction R01717. No gene is listed for this step.
2) Isochorismate <=> 2-Succinyl-5-enolpyruvyl-6-hydroxy-3-cyclohexene-1-carboxylate. Reaction R08165. No gene is listed for this step.
3) 2-Succinyl-5-enolpyruvyl-6-hydroxy-3-cyclohexene-1-carboxylate <=> (1R,6R)-6-Hydroxy-2-succinylcyclohexa-2,4-diene-1-carboxylate. Reaction R08166. No gene is listed for this step.
4) (1R,6R)-6-Hydroxy-2-succinylcyclohexa-2,4-diene-1-carboxylate <=> 2-Succinylbenzoate. Reaction R04031. No gene is listed for this step.
5) 2-Succinylbenzoate <=> 2-Succinylbenzoyl-CoA. ATP + 2-Succinylbenzoate + CoA <=> AMP + Diphosphate + 2-Succinylbenzoyl-CoA (R04030, EC 6.2.1.26). Catalysed by o-succinylbenzoate---CoA ligase: menE (LBUCD034_0347).
6) 2-Succinylbenzoyl-CoA <=> 1,4-Dihydroxy-2-naphthoyl-CoA. 2-Succinylbenzoyl-CoA <=> 1,4-Dihydroxy-2-naphthoyl-CoA + H2O (R07263, EC 4.1.3.36). Catalysed by naphthoate synthase: menB (LBUCD034_0346).
7) 1,4-Dihydroxy-2-naphthoyl-CoA <=> 1,4-Dihydroxy-2-naphthoate. 1,4-Dihydroxy-2-naphthoyl-CoA + H2O <=> 1,4-Dihydroxy-2-naphthoate + CoA (R07262, EC 3.1.2.28). Catalysed by 1,4-dihydroxy-2-naphthoyl-CoA hydrolase: LBUCD034_0345.
8) 1,4-Dihydroxy-2-naphthoate + all-trans-Polyprenyl diphosphate <=> Demethylmenaquinol. all-trans-Polyprenyl diphosphate + 1,4-Dihydroxy-2-naphthoate <=> Demethylmenaquinol + Diphosphate + CO2 (R10757, EC 2.5.1.74). Catalysed by 1,4-dihydroxy-2-naphthoate polyprenyltransferase: menA (LBUCD034_0323).
9) Demethylmenaquinol <=> Menaquinol. Demethylmenaquinol + S-Adenosyl-L-methionine <=> Menaquinol + S-Adenosyl-L-homocysteine (R09736, EC 2.1.1.163). Catalysed by demethylmenaquinone methyltransferase / 2-methoxy-6-polyprenyl-1,4-benzoquinol methylase: ubiE (LBUCD034_0324).

[Reaction sequence 10 (genes listed for only part of it)]
1) Ammonia <=> L-Glutamine. ATP + L-Glutamate + Ammonia <=> ADP + Orthophosphate + L-Glutamine (R00253, EC 6.3.1.2). Catalysed by glutamine synthetase: glnA (LBUCD034_1294).
2) L-Glutamine <=> Carbamoyl phosphate. 2 ATP + L-Glutamine + HCO3- + H2O <=> 2 ADP + Orthophosphate + L-Glutamate + Carbamoyl phosphate (R00575, EC 6.3.5.5). Catalysed by carbamoyl-phosphate synthase large subunit: carb1 (LBUCD034_0306), carb3 (LBUCD034_1222); carbamoyl-phosphate synthase small subunit: cara1 (LBUCD034_0307), cara3 (LBUCD034_1221).
3) Carbamoyl phosphate <=> L-Citrulline. Carbamoyl phosphate + L-Ornithine <=> Orthophosphate + L-Citrulline (R01398, EC 2.1.3.3). Catalysed by ornithine carbamoyltransferase: arcB (LBUCD034_0505).
4) L-Citrulline <=> N-(L-Arginino)succinate. ATP + L-Citrulline + L-Aspartate <=> AMP + Diphosphate + N-(L-Arginino)succinate (R01954, EC 6.3.4.5). Catalysed by argininosuccinate synthase: argG (LBUCD034_0806).
5) N-(L-Arginino)succinate <=> L-Arginine. N-(L-Arginino)succinate <=> Fumarate + L-Arginine (R01086, EC 4.3.2.1). Catalysed by argininosuccinate lyase: argH (LBUCD034_0807).
6) L-Arginine <=> CO2 + Ammonia. Reaction R13308. No gene is listed for this step.

[Reaction sequence 11]
1) Chorismate <=> Prephenate (R01715, EC 5.4.99.5). Catalysed by chorismate mutase: LBUCD034_0281; chorismate mutase: LBUCD034_2409.
2) Prephenate <=> Phenylpyruvate. Prephenate <=> Phenylpyruvate + H2O + CO2 (R01373, EC 4.2.1.51). Catalysed by prephenate dehydratase: pheA (LBUCD034_0226).
3) Phenylpyruvate <=> L-Phenylalanine. L-Phenylalanine + 2-Oxoglutarate <=> Phenylpyruvate + L-Glutamate (R00694, EC 2.6.1.9). Catalysed by histidinol-phosphate aminotransferase: hisc1, hisc3.

[Further reactions]
* (S)-3-Hydroxy-3-methylglutaryl-CoA <=> (R)-Mevalonate. (R)-Mevalonate + CoA + 2 NAD+ <=> (S)-3-Hydroxy-3-methylglutaryl-CoA + 2 NADH + 2 H+ (R02081, EC 1.1.1.88). Catalysed by hydroxymethylglutaryl-CoA reductase: mvaA (LBUCD034_1666).
* Pyruvate <=> (S)-2-Acetolactate. (S)-2-Acetolactate + CO2 <=> 2 Pyruvate (R00226, EC 2.2.1.6). Catalysed by acetolactate synthase I/II/III large subunit: als (LBUCD034_0052).
* 3-Methyl-2-oxobutanoic acid <=> L-Valine. L-Valine + 2-Oxoglutarate <=> 3-Methyl-2-oxobutanoic acid + L-Glutamate (R01214, EC 2.6.1.42). Catalysed by branched-chain amino acid aminotransferase: ilvE1 (LBUCD034_0753), ilvE2 (LBUCD034_0754).
* 2-Oxobutanoate <=> (S)-2-Aceto-2-hydroxybutanoate. Pyruvate + 2-Oxobutanoate <=> (S)-2-Aceto-2-hydroxybutanoate + CO2 (R08648, EC 2.2.1.6). Catalysed by acetolactate synthase I/II/III large subunit: als.
* (S)-3-Methyl-2-oxopentanoic acid <=> L-Isoleucine. L-Isoleucine + 2-Oxoglutarate <=> (S)-3-Methyl-2-oxopentanoic acid + L-Glutamate (R02199, EC 2.6.1.42). Catalysed by branched-chain amino acid aminotransferase: ilvE1, ilvE2.
* Protoporphyrin <=> Heme. Protoporphyrin + Fe2+ <=> Heme + 2 H+ (R00310, EC 4.98.1.1). Catalysed by protoporphyrin/coproporphyrin ferrochelatase: hemH (LBUCD034_0179).
* 2-Phosphoglycolate <=> Glycolate. 2-Phosphoglycolate + H2O <=> Glycolate + Orthophosphate (R01334, EC 3.1.3.18). Catalysed by phosphoglycolate phosphatase: gph1 (LBUCD034_0417), gph3 (LBUCD034_0510).
* Glyoxylate + L-Glutamate <=> 2-Oxoglutarate + Glycine. Glycine + 2-Oxoglutarate <=> Glyoxylate + L-Glutamate (R00372, EC 2.6.1.-). Catalysed by 2-aminoadipate transaminase: LBUCD034_2397.
* Glycine <=> L-Serine. 5,10-Methylenetetrahydrofolate + Glycine + H2O <=> Tetrahydrofolate + L-Serine (R00945, EC 2.1.2.1). Catalysed by glycine hydroxymethyltransferase: glyA (LBUCD034_0990).
* Glycine <=> Ammonia. Glycine + Tetrahydrofolate + NAD+ <=> 5,10-Methylenetetrahydrofolate + Ammonia + CO2 + NADH + H+ (R01221, EC 1.4.1.27). Catalysed by dihydrolipoyl dehydrogenase: pdhD (LBUCD034_0784); glycine cleavage system H protein: LBUCD034_2164.
* 2-Methoxy-6-all-trans-polyprenyl-1,4-benzoquinol <=> 5-Methoxy-2-methyl-3-(all-trans-polyprenyl)benzene-1,4-diol. S-Adenosyl-L-methionine + 2-Methoxy-6-all-trans-polyprenyl-1,4-benzoquinol <=> S-Adenosyl-L-homocysteine + 5-Methoxy-2-methyl-3-(all-trans-polyprenyl)benzene-1,4-diol (R09737, EC 2.1.1.201). Catalysed by demethylmenaquinone methyltransferase / 2-methoxy-6-polyprenyl-1,4-benzoquinol methylase: ubiE.
* 4-(Cytidine 5'-diphospho)-2-C-methyl-D-erythritol <=> 2-Phospho-4-(cytidine 5'-diphospho)-2-C-methyl-D-erythritol. 4-(Cytidine 5'-diphospho)-2-C-methyl-D-erythritol + ATP <=> 2-Phospho-4-(cytidine 5'-diphospho)-2-C-methyl-D-erythritol + ADP (R05634, EC 2.7.1.148). Catalysed by 4-diphosphocytidyl-2-C-methyl-D-erythritol kinase: ispE (LBUCD034_1657).
* Anthraniloyl-CoA <=> 2-Methylquinolin-4-ol. Anthraniloyl-CoA + 2 Malonyl-CoA <=> 2-Methylquinolin-4-ol + 3 CO2 + 3 CoA (R12049, EC 2.3.1.-). Catalysed by acyl carrier protein: acpP1 (LBUCD034_1257), acpP2 (LBUCD034_1738).
* Indoleglycerol phosphate <=> Indole. Indoleglycerol phosphate <=> Indole + D-Glyceraldehyde 3-phosphate (R02340, EC 4.2.1.20). Catalysed by tryptophan synthase alpha chain: trpA; tryptophan synthase beta chain: trpB.
* L-Methionine <=> S-Adenosyl-L-methionine. Orthophosphate + Diphosphate + S-Adenosyl-L-methionine <=> ATP + L-Methionine + H2O (R00177, EC 2.5.1.6). Catalysed by S-adenosylmethionine synthetase: metK (LBUCD034_1400).
* 2-Dehydropantoate <=> (R)-Pantoate. (R)-Pantoate + NADP+ <=> 2-Dehydropantoate + NADPH + H+ (R02472, EC 1.1.1.169). Catalysed by 2-dehydropantoate 2-reductase: apbA (LBUCD034_0225), panE (LBUCD034_2153), panE1 (LBUCD034_2398).
* dTDP-glucose <=> dTDP-4-oxo-6-deoxy-D-glucose. dTDP-glucose <=> dTDP-4-oxo-6-deoxy-D-glucose + H2O (R06513, EC 4.2.1.46). Catalysed by dTDP-glucose 4,6-dehydratase: rfbB (LBUCD034_0679).
* L-Arogenate <=> L-Phenylalanine. L-Arogenate <=> L-Phenylalanine + H2O + CO2 (R00691, EC 4.2.1.51). Catalysed by prephenate dehydratase: pheA.
* L-Glutamate + L-Cysteine => gamma-L-Glutamyl-L-cysteine. ATP + L-Glutamate + L-Cysteine <=> ADP + Orthophosphate + gamma-L-Glutamyl-L-cysteine (R00894, EC 6.3.2.2). Catalysed by glutamate---cysteine ligase: gshA1 (LBUCD034_0256), gshA2 (LBUCD034_0257), gshA3 (LBUCD034_0263), LBUCD034_0719.
* trans,trans-Farnesyl diphosphate <=> di-trans,poly-cis-Undecaprenyl diphosphate. trans,trans-Farnesyl diphosphate + 8 Isopentenyl diphosphate <=> di-trans,poly-cis-Undecaprenyl diphosphate + 8 Diphosphate (R06447, EC 2.5.1.31). Catalysed by undecaprenyl diphosphate synthase: uppS (LBUCD034_1111).
* trans,trans-Farnesyl diphosphate <=> all-trans-Heptaprenyl diphosphate. trans,trans-Farnesyl diphosphate + 4 Isopentenyl diphosphate <=> all-trans-Heptaprenyl diphosphate + 4 Diphosphate (R09247, EC 2.5.1.30). Catalysed by heptaprenyl diphosphate synthase component 1: hepT (LBUCD034_1672).
* Acyl-carrier protein + Malonyl-CoA <=> Malonyl-[acyl-carrier protein]. Malonyl-CoA + Acyl-carrier protein <=> CoA + Malonyl-[acyl-carrier protein] (R01626, EC 2.3.1.39). Catalysed by [acyl-carrier-protein] S-malonyltransferase: fabD (LBUCD034_1737).
* Acetyl-CoA <=> Malonyl-CoA. ATP + Acetyl-CoA + HCO3- <=> ADP + Orthophosphate + Malonyl-CoA (R00742, EC 6.4.1.2). Catalysed by acetyl-CoA carboxylase, biotin carboxylase subunit: accC (LBUCD034_1732); acetyl-CoA carboxylase carboxyl transferase subunit alpha: accA (LBUCD034_1730); acetyl-CoA carboxylase carboxyl transferase subunit beta: accD (LBUCD034_1731); acetyl-CoA carboxylase biotin carboxyl carrier protein: accB (LBUCD034_1734).
* cis-beta-D-Glucosyl-2-hydroxycinnamate <=> cis-2-Hydroxycinnamate. cis-beta-D-Glucosyl-2-hydroxycinnamate + H2O <=> cis-2-Hydroxycinnamate + D-Glucose (R04998, EC 3.2.1.21). Catalysed by beta-glucosidase: LBUCD034_2020.
* Malonyl-CoA <=> Dodecanoyl-[acyl-carrier protein]. Malonyl-CoA + Acetyl-CoA <=> Dodecanoyl-[acyl-carrier protein] (R11671). Catalysed by 3-oxoacyl-[acyl-carrier protein] reductase: fabg3 (LBUCD034_1736); enoyl-[acyl-carrier protein] reductase I: fabI (LBUCD034_1729); [acyl-carrier-protein] S-malonyltransferase: fabD.
* Pyruvate <=> Phosphoenolpyruvate. ATP + Pyruvate <=> ADP + Phosphoenolpyruvate (R00200, EC 2.7.1.40). Catalysed by pyruvate kinase: pyk (LBUCD034_1164).
* Pyruvate <=> Acetyl-CoA. Pyruvate + CoA + NAD+ <=> Acetyl-CoA + CO2 + NADH + H+ (R00209, EC 1.2.1.104). Catalysed by pyruvate dehydrogenase E1 component subunit alpha: pdhA (LBUCD034_0781); pyruvate dehydrogenase E1 component subunit beta: pdhB (LBUCD034_0782); dihydrolipoyl dehydrogenase: pdhD; pyruvate dehydrogenase E2 component (dihydrolipoyllysine-residue acetyltransferase): pdhC (LBUCD034_0783).
* L-Tyrosine <=> 3-(4-Hydroxyphenyl)pyruvate. L-Tyrosine + 2-Oxoglutarate <=> 3-(4-Hydroxyphenyl)pyruvate + L-Glutamate (R00734, EC 2.6.1.9). Catalysed by histidinol-phosphate aminotransferase: hisc1, hisc3.

This pathway is Biosynthesis of secondary metabolites - Lentilactobacillus buchneri subsp. silagei CD034.
KEGG pathway lbn01110
Class: Pathway map
